Model Exported from COBRA Toolbox (VorholtLab/PhyllosphereDynamics): Tryptophan metabolism
Organism: an organism or community that the file does not name
17 reactions and 17 genes.

reaction | equation | compartment | EC | gene rule | PMID
Anthranilate synthase | Chorismate + L-Glutamine -> Anthranilate + L-Glutamate + H+ + Pyruvate | cytosol | 4.1.3.27 | WP_056438020.1 or WP_056438026.1 or (WP_056438020.1 and WP_056438026.1) | -
Anthranilate phosphoribosyltransferase | Anthranilate + 5-Phospho-alpha-D-ribose 1-diphosphate -> Diphosphate + N-(5-Phospho-D-ribosyl)anthranilate | cytosol | 2.4.2.18 | WP_055972989.1 | -
Tryptophan transaminase | 2-Oxoglutarate + L-Tryptophan <-> L-Glutamate + Indolepyruvate C11H8NO3 | cytosol | 2.6.1.27 | WP_055972373.1 | -
3-hydroxyacyl-CoA dehydrogenase (acetoacetyl-CoA) | (S)-3-Hydroxybutanoyl-CoA + NAD+ -> Acetoacetyl-CoA + H+ + NADH | cytosol | 1.1.1.35 | WP_056436294.1 | -
3 hydroxyacyl CoA dehydrogenase  acetoacetyl CoA | Acetoacetyl-CoA + H+ + NADH <-> S 3 Hydroxybutyryl CoA + NAD+ | cytosol | 1.1.1.35 | WP_056434515.1 or WP_056436294.1 | -
Acetyl-CoA C-acetyltransferase | 2 Acetyl-CoA <-> Acetoacetyl-CoA + CoA | cytosol | 2.3.1.9 | WP_055972615.1 | -
Anthranilate synthase 2 | Chorismate + Ammonium -> Anthranilate + H_2O + H+ + Pyruvate | cytosol | 4.1.3.27 | - | -
Aldehyde dehydrogenase (indole-3-acetaldehyde, NAD) | H_2O + Indole 3 acetaldehyde + NAD+ -> 2 H+ + Indole 3 acetate + NADH | cytosol | 1.2.1.3 | WP_056432820.1 or WP_056436111.1 | -
Tryptamine:oxygen oxidoreductase(deaminating)(flavin-containing) | H_2O + O_2 + Tryptamine cytosol -> Hydrogen peroxide + Indole 3 acetaldehyde + Ammonium | cytosol | 1.4.3.21, 1.4.3.22, 1.4.3.4, 1.4.3.5, 1.4.3.6, 1.5.3.17 | WP_056433988.1 | -
Glutaryl-CoA dehydrogenase (citosol) | FAD + Glutaryl-CoA mitochondria + H+ -> Crotonoyl-CoA + CO_2 + FADH2 | cytosol | 1.3.8.6, 1.3.99.7 | WP_055971691.1 | -
Indole-3-glycerol-phosphate synthase | 1-(2-Carboxyphenylamino)-1-deoxy-D-ribulose 5-phosphate + H+ -> C'-(3-Indolyl)-glycerol 3-phosphate + CO_2 + H_2O | cytosol | 4.1.1.48 | WP_055972737.1 | -
Tryptophan synthase (indoleglycerol phosphate) | C'-(3-Indolyl)-glycerol 3-phosphate + L-Serine -> Glyceraldehyde 3-phosphate + H_2O + L-Tryptophan | cytosol | 4.2.1.20 | WP_056434910.1 or (WP_056434910.1 and WP_056435346.1) | -
L-Tryptophan decarboxy-lyase | H+ + L-Tryptophan -> CO_2 + Tryptamine cytosol | cytosol | 4.1.1.28 | - | -
Tryptophan synthase (indoleglycerol phosphate) | C'-(3-Indolyl)-glycerol 3-phosphate -> Glyceraldehyde 3-phosphate + Indole | cytosol | 4.1.2.8, 4.2.1.20 | WP_055972741.1 and WP_055972744.1 | -
Tryptophan synthase (indole) | Indole + L-Serine -> H_2O + L-Tryptophan | cytosol | 4.2.1.122, 4.2.1.20 | WP_055972741.1 and WP_055972744.1 | -
3-hydroxyacyl-CoA dehydrogenase (3-oxooctadecanoyl-CoA), peroxisomal | 3-Oxooctadecanoyl-CoA + H+ + NADH <-> (S)-3-Hydroxyoctadecanoyl-CoA + NAD+ | cytosol | 1.1.1.35 | WP_056436294.1 | -
3-hydroxyacyl-CoA dehydrogenase (3-oxooctadecanoyl-CoA) | (S)-3-Hydroxyoctadecanoyl-CoA + NAD+ -> 3-Oxooctadecanoyl-CoA + H+ + NADH | cytosol | 1.1.1.35 | WP_056436829.1 | -